Lysine degradation in Isoalcanivorax pacificus W11-5
Subsystem of KBase model GCF_000299335.2, a genome-scale metabolic model of Isoalcanivorax pacificus W11-5. It holds 3 reactions and 15 genes.
The model file names no subsystems; reactions are grouped by the subsystem or pathway that their identifiers have in BiGG, VMH, KEGG or MetaCyc, so a group may be only a fragment of its pathway.

- 2-Oxo-6-aminocaproate -> H2O + H+ + delta1-Piperideine-2-carboxylate in the cytosol. 6-Amino-2-oxohexanoate cyclation, no gene assigned.
- L-Lysine <-> L-beta-Lysine in the cytosol. L-Lysine 2,3-aminomutase (EC 5.4.3.2), encoded by S7S_RS15945.
- NADH + H+ + Crotonyl-CoA -> NAD + Butyryl-CoA in the cytosol. Butanoyl-CoA:(acceptor) 2,3-oxidoreductase (EC 1.3.1.44, 1.3.8.1), encoded by (S7S_RS07340 and S7S_RS11410 and S7S_RS04660 and S7S_RS01770 and S7S_RS07455 and S7S_RS05690 and S7S_RS00105) or (S7S_RS17160 and S7S_RS11415 and S7S_RS13130 and S7S_RS06700 and S7S_RS16380 and S7S_RS06660 and S7S_RS08865).

Genes: S7S_RS15945, S7S_RS07340, S7S_RS11410, S7S_RS04660, S7S_RS01770, S7S_RS07455, S7S_RS05690, S7S_RS00105, S7S_RS17160, S7S_RS11415, S7S_RS13130, S7S_RS06700, S7S_RS16380, S7S_RS06660, S7S_RS08865